A KEGG organism pathway
Organism: Sphingobium sp. YBL2 (Prokaryotes > Bacteria > Alphaproteobacteria > Sphingobium)
Projected from a reference pathway through KEGG orthologs, so not all of it need apply to this organism.
Only part of this genome's gene assignments is listed here.

## Reactions
* epsilon-Caprolactone => 6-Hydroxyhexanoic acid. epsilon-Caprolactone + H2O <=> 6-Hydroxyhexanoic acid (R03751, EC 3.1.1.17). Catalysed by gluconolactonase: TZ53_07570, TZ53_09745, TZ53_17070, TZ53_18020.
* 5-Carboxy-2-pentenoyl-CoA => (3S)-3-Hydroxyadipyl-CoA. 5-Carboxy-2-pentenoyl-CoA + H2O <=> (3S)-3-Hydroxyadipyl-CoA (R06942, EC 4.2.1.17). Catalysed by enoyl-CoA hydratase: TZ53_19940; 3-hydroxyacyl-CoA dehydrogenase / enoyl-CoA hydratase / 3-hydroxybutyryl-CoA epimerase: TZ53_18405, TZ53_19970.
* (3S)-3-Hydroxyadipyl-CoA => 3-Oxoadipyl-CoA. (3S)-3-Hydroxyadipyl-CoA + NAD+ <=> 3-Oxoadipyl-CoA + NADH + H+ (R06941, EC 1.1.1.35). Catalysed by 3-hydroxyacyl-CoA dehydrogenase / enoyl-CoA hydratase / 3-hydroxybutyryl-CoA epimerase: TZ53_18405, TZ53_19970.

This pathway is Caprolactam degradation - Sphingobium sp. YBL2.
KEGG pathway syb00930
Class: Metabolism > Xenobiotics biodegradation and metabolism
